maintenance in Arabidopsis thaliana
Subsystem of ArabidopsisCoreModel (emilpaulitz/PCM), a genome-scale metabolic model of Arabidopsis thaliana. It holds 3 reactions.

1. Maintenance
   Adenosine triphosphate + H2O → Adenosine diphosphate + H+ + Orthophosphate  (cytosol)

2. Maintenance
   H2O + Adenosine triphosphate → H+ + Adenosine diphosphate + Orthophosphate  (chloroplast)

3. Maintenance
   H2O + Adenosine triphosphate → H+ + Adenosine diphosphate + Orthophosphate  (mitochondrion)